Glutathione metabolism in Staphylococcus aureus M0150
Subsystem of AGORA2 Staphylococcus aureus M0150, a genome-scale metabolic model of Staphylococcus aureus M0150, version 2.01. It holds 6 reactions and 4 genes.

1. (5-Glutamyl)-peptide:amino-acid 5-glutamyltransferase, EC 2.3.2.2
   L-3-Cyanoalanine + L-glutamate + H+ <-> gamma-Glutamyl-beta-cyanoalanine + H2O  (cytosol)
   Genes: SWS_RS09200

2. (5-Glutamyl)-peptide:amino-acid 5-glutamyltransferase, EC 2.3.2.2
   L-3-Cyanoalanine + L-glutamate + 2 H+ -> gamma-Glutamyl-3-aminopropiononitrile + CO2 + H2O  (cytosol)
   Genes: SWS_RS09200

3. Alanyl Aminopeptidase (Cys-Gly), EC 3.4.11.1, 3.4.11.2, 3.4.11.23, 3.4.13.-, 3.4.13.18
   L-cysteinylglycine + H2O -> L-cysteine + Glycine  (cytosol)
   Genes: SWS_RS17980 or SWS_RS12665 or SWS_RS16095

4. Gamma-Glutamylcysteine Synthetase, EC 6.3.2.2
   ATP + L-cysteine + L-glutamate -> ADP + gamma-L-Glutamyl-L-cysteine + H+ + phosphate  (cytosol)

5. Glutathione Synthetase, EC 6.3.2.3
   ATP + gamma-L-Glutamyl-L-cysteine + Glycine -> ADP + Reduced glutathione + H+ + phosphate  (cytosol)

6. Gamma-glutamyltransferase, EC 2.3.2.2
   L-cysteinylglycine + L-glutamate -> Reduced glutathione + H2O  (cytosol)
   Genes: SWS_RS09200

Genes: SWS_RS09200, SWS_RS17980, SWS_RS12665, SWS_RS16095